One subsystem of m9-EX_glc_e:7.44Context_Model (extrevaro/e-merlin), a genome-scale metabolic model of Pseudomonas putida KT2440: 3 reactions and 3 genes.
The model file names no subsystems; reactions are grouped by the subsystem or pathway that their identifiers have in BiGG, VMH, KEGG or MetaCyc, so a group may be only a fragment of its pathway.

- 2 Ferricytochrome c C42H52FeN8O6S2 [cytosol] + Reduced pyrroloquinoline-quinone [periplasm] => 2 Ferrocytochrome c C42H53FeN8O6S2 [cytosol] + Pyrroloquinoline-quinone [periplasm]. Cytochrome c reductase  pqq dependent, encoded by PP_2675.
- Glycol + Pyrroloquinoline-quinone => Glycolaldehyde + Reduced pyrroloquinoline-quinone in the periplasm. Glycol dehydrogenase  forward rxn  ethanol   acetaldehyde, encoded by PP_2674 or PP_2679.
- Phenylethyl alcohol + Pyrroloquinoline-quinone => Phenylacetaldehyde + Reduced pyrroloquinoline-quinone in the periplasm. PhenylethylalcoholPQQ oxidoreductase, encoded by PP_2674 or PP_2679.

Subsystem: Aromatic Compounds Degradation, Phenylacetyl CoA Catabolom